One subsystem of AGORA2 Blautia nov ERR2221143, a genome-scale metabolic model of Blautia nov ERR2221143, version 2.01: 11 reactions and 11 genes.

reaction | equation | compartment | EC | gene rule | PMID
ATP phosphoribosyltransferase | ATP + 5-Phospho-alpha-D-ribose 1-diphosphate => Diphosphate + 1-(5-Phosphoribosyl)-ATP | cytosol | 2.4.2.17 | ERR2221143.contigs.RAST.CDS.3232 or (ERR2221143.contigs.RAST.CDS.3233 and unknown gene) | -
phosphoribosyl-ATP pyrophosphatase | H2O + 1-(5-Phosphoribosyl)-ATP => H+ + Diphosphate + 1-(5-Phosphoribosyl)-AMP | cytosol | 3.6.1.31 | ERR2221143.contigs.RAST.CDS.3229 and ERR2221143.contigs.RAST.CDS.3229 | -
phosphoribosyl-AMP cyclohydrolase | H2O + 1-(5-Phosphoribosyl)-AMP => 1-(5-Phosphoribosyl)-5-[(5-phosphoribosylamino)methylideneamino]imidazole-4-carboxamide | cytosol | 3.5.4.19 | ERR2221143.contigs.RAST.CDS.3229 and ERR2221143.contigs.RAST.CDS.3229 | -
1-(5-phosphoribosyl)-5-[(5-phosphoribosylamino)methylideneamino)imidazole-4-carboxamide isomerase | 1-(5-Phosphoribosyl)-5-[(5-phosphoribosylamino)methylideneamino]imidazole-4-carboxamide <=> 5-[(5-phospho-1-deoxyribulos-1-ylamino)methylideneamino]-1-(5-phosphoribosyl)imidazole-4-carboxamide | cytosol | 5.3.1.16 | ERR2221143.contigs.RAST.CDS.173 or ERR2221143.contigs.RAST.CDS.3229 | -
Imidazole-glycerol-3-phosphate synthase | L-glutamine + 5-[(5-phospho-1-deoxyribulos-1-ylamino)methylideneamino]-1-(5-phosphoribosyl)imidazole-4-carboxamide => 5-Amino-1-(5-Phospho-D-ribosyl)imidazole-4-carboxamide + D-erythro-1-(Imidazol-4-yl)glycerol 3-phosphate + L-glutamate + H+ | cytosol | 2.4.2.- | ERR2221143.contigs.RAST.CDS.670 and ERR2221143.contigs.RAST.CDS.671 | -
imidazoleglycerol-phosphate dehydratase | D-erythro-1-(Imidazol-4-yl)glycerol 3-phosphate => H2O + 3-(Imidazol-4-yl)-2-oxopropyl phosphate | cytosol | 4.2.1.19 | ERR2221143.contigs.RAST.CDS.3230 | -
Histidinol-phosphate aminotransferase (EC 2.6.1.9) | 2-Oxoglutarate + L-Histidinol phosphate <=> L-glutamate + 3-(Imidazol-4-yl)-2-oxopropyl phosphate | cytosol | 2.6.1.9 | ERR2221143.contigs.RAST.CDS.1509 and unknown gene | -
histidinol-phosphatase | H2O + L-Histidinol phosphate => L-Histidinol + phosphate | cytosol | 3.1.3.15 | ERR2221143.contigs.RAST.CDS.1394 | -
L-histidinol:NAD+ oxidoreductase | L-Histidinol + NAD+ <=> H+ + L-Histidinal + NADH | cytosol | - | ERR2221143.contigs.RAST.CDS.3231 | -
L-histidinal:NAD+ oxidoreductase | H2O + L-Histidinal + NAD+ => 2 H+ + L-histidine + NADH | cytosol | - | ERR2221143.contigs.RAST.CDS.3231 | -
Imidazole Acetaldeyde Dehydrogenase | H2O + imidazole-4-acetaldehyde + NAD+ => 2 H+ + imidazol-4-ylacetate + NADH | cytosol | 1.2.1.3 | ERR2221143.contigs.RAST.CDS.2542 | -

Genes: ERR2221143.contigs.RAST.CDS.3232, ERR2221143.contigs.RAST.CDS.3233, ERR2221143.contigs.RAST.CDS.3231, ERR2221143.contigs.RAST.CDS.1394, ERR2221143.contigs.RAST.CDS.1509, ERR2221143.contigs.RAST.CDS.670, ERR2221143.contigs.RAST.CDS.671, ERR2221143.contigs.RAST.CDS.3230, ERR2221143.contigs.RAST.CDS.2542, ERR2221143.contigs.RAST.CDS.3229, ERR2221143.contigs.RAST.CDS.173

Subsystem: Histidine metabolism